Bile acid metabolism in Enterococcus faecium EnGen0377
Subsystem of AGORA2 Enterococcus faecium EnGen0377, a genome-scale metabolic model of Enterococcus faecium EnGen0377, version 2.01. It holds 7 reactions and 12 genes.

- 7alpha,12alpha-Dihydroxy-3-oxochol-4-enoate <-> H2O + 12alpha-Hydroxy-3-oxochola-4,6-dienoate in the cytosol. 7alpha,12alpha-dihydroxy-3-oxochol-4-enoate hydro-lyase, encoded by eno [WP_002292812.1].
- glycochenodeoxycholate + H2O -> chenodeoxycholate + Glycine + H+ in the extracellular space. Glycochenodeoxycholate hydrolysis by bile salt hydrolase (EC 3.5.1.24), encoded by 1138939.4.2035.peg or 1138939.4.2114.peg.
- glycocholate + H2O -> Cholate + Glycine + H+ in the extracellular space. Glycocholate hydrolysis by bile salt hydrolase (EC 3.5.1.24), encoded by 1138939.4.2035.peg or 1138939.4.2114.peg.
- Glycodeoxycholic Acid + H2O -> deoxycholic acid + Glycine + H+ in the extracellular space. Glycodeoxycholate hydrolysis by bile salt hydrolase (EC 3.5.1.24), encoded by WP_002303477.1 or I577_RS11405 or WP_002312527.1 or I577_RS15360 or E6A31_RS09355 [WP_002295084.1] or E6A31_RS13100 [WP_002297338.1] or WP_002289538.1 or E6A31_RS05555 [WP_002295461.1] or WP_002349643.1.
- H2O + taurochenodeoxycholate -> chenodeoxycholate + H+ + Taurine in the extracellular space. Taurochenodeoxycholate hydrolysis by bile salt hydrolase (EC 3.5.1.24, EC 3.5.1.74), encoded by 1138939.4.2035.peg or 1138939.4.2114.peg.
- H2O + taurocholate -> Cholate + H+ + Taurine in the extracellular space. Taurocholate hydrolysis by bile salt hydrolase (EC 3.5.1.24), encoded by 1138939.4.2035.peg or 1138939.4.2114.peg.
- H2O + Taurodeoxycholic acid -> deoxycholic acid + Taurine in the extracellular space. Taurodeoxycholate hydrolysis by bile salt hydrolase (EC 3.5.1.24), encoded by WP_002349643.1 or E6A31_RS13100 [WP_002297338.1] or WP_002289538.1 or E6A31_RS05555 [WP_002295461.1] or I577_RS15360 or E6A31_RS09355 [WP_002295084.1] or WP_002312527.1 or I577_RS11405 or WP_002303477.1.